A KEGG organism pathway
Organism: Wolbachia endosymbiont of Anopheles demeilloni (Prokaryotes > Bacteria > Alphaproteobacteria > Wolbachia)
Projected from a reference pathway through KEGG orthologs, so not all of it need apply to this organism.

Reaction sequence 1
Step 1: (S)-Malate <=> Pyruvate + CO2. (S)-Malate + NADP+ <=> Pyruvate + CO2 + NADPH + H+ (R00216, EC 1.1.1.40). Catalysed by malate dehydrogenase (oxaloacetate-decarboxylating)(NADP+): JSQ73_005810.
Step 2: Pyruvate => Phosphoenolpyruvate. ATP + Pyruvate + Orthophosphate <=> AMP + Phosphoenolpyruvate + Diphosphate (R00206, EC 2.7.9.1). Catalysed by pyruvate, orthophosphate dikinase: ppdK (JSQ73_000395).

Reaction sequence 2 (genes listed for only part of it)
Step 1: CO2 + D-Ribulose 1,5-bisphosphate => 3-Phospho-D-glycerate. Reaction R00024. No gene is listed for this step.
Step 2: 3-Phospho-D-glycerate => 3-Phospho-D-glyceroyl phosphate. ATP + 3-Phospho-D-glycerate <=> ADP + 3-Phospho-D-glyceroyl phosphate (R01512, EC 2.7.2.3). Catalysed by phosphoglycerate kinase: JSQ73_002685.
Step 3: 3-Phospho-D-glyceroyl phosphate => D-Glyceraldehyde 3-phosphate. D-Glyceraldehyde 3-phosphate + Orthophosphate + NAD+ <=> 3-Phospho-D-glyceroyl phosphate + NADH + H+ (R01061, EC 1.2.1.12). Catalysed by glyceraldehyde 3-phosphate dehydrogenase (phosphorylating): gap (JSQ73_001085).
Step 4: D-Glyceraldehyde 3-phosphate <=> Glycerone phosphate (R01015, EC 5.3.1.1). Catalysed by triosephosphate isomerase (TIM): JSQ73_001660.
Step 5: D-Glyceraldehyde 3-phosphate + Glycerone phosphate => D-Fructose 1,6-bisphosphate. D-Fructose 1,6-bisphosphate <=> Glycerone phosphate + D-Glyceraldehyde 3-phosphate (R01068, EC 4.1.2.13). Catalysed by fructose-bisphosphate aldolase, class I: JSQ73_005290.
Step 6: D-Fructose 1,6-bisphosphate => D-Fructose 6-phosphate. D-Fructose 1,6-bisphosphate + H2O <=> D-Fructose 6-phosphate + Orthophosphate (R00762, EC 3.1.3.11). Catalysed by fructose-1,6-bisphosphatase II: glpX (JSQ73_000280).
Step 7: D-Fructose 6-phosphate + D-Glyceraldehyde 3-phosphate <=> D-Erythrose 4-phosphate + D-Xylulose 5-phosphate (R01067, EC 2.2.1.1). Catalysed by transketolase: tkt (JSQ73_006160).
Step 8: D-Erythrose 4-phosphate + Glycerone phosphate => Sedoheptulose 1,7-bisphosphate. Sedoheptulose 1,7-bisphosphate <=> Glycerone phosphate + D-Erythrose 4-phosphate (R01829, EC 4.1.2.13). Catalysed by fructose-bisphosphate aldolase, class I: JSQ73_005290.
Step 9: From the product of step 7: D-Erythrose 4-phosphate + D-Fructose 6-phosphate => Sedoheptulose 7-phosphate + D-Glyceraldehyde 3-phosphate. Sedoheptulose 7-phosphate + D-Glyceraldehyde 3-phosphate <=> D-Erythrose 4-phosphate + D-Fructose 6-phosphate (R08575, EC 2.2.1.2). Catalysed by transaldolase: fsa (JSQ73_005755).
Step 10: From the product of step 8: Sedoheptulose 1,7-bisphosphate => Sedoheptulose 7-phosphate. Reaction R01845. No gene is listed for this step.
Step 11: Sedoheptulose 7-phosphate + D-Glyceraldehyde 3-phosphate <=> D-Ribose 5-phosphate + D-Xylulose 5-phosphate (R01641, EC 2.2.1.1). Catalysed by transketolase: tkt.
Step 12: D-Ribose 5-phosphate => D-Ribulose 5-phosphate. Reaction R01056. No gene is listed for this step.
Step 13: From the product of step 11: D-Xylulose 5-phosphate => D-Ribulose 5-phosphate. D-Ribulose 5-phosphate <=> D-Xylulose 5-phosphate (R01529, EC 5.1.3.1). Catalysed by ribulose-phosphate 3-epimerase: rpe (JSQ73_002660).
Step 14: D-Ribulose 5-phosphate => D-Ribulose 1,5-bisphosphate. Reaction R01523. No gene is listed for this step.

Further reactions
* Oxaloacetate => (S)-Malate. (S)-Malate + NAD+ <=> Oxaloacetate + NADH + H+ (R00342, EC 1.1.1.37). Catalysed by malate dehydrogenase: mdh (JSQ73_004785).

This pathway is Carbon fixation in photosynthetic organisms - Wolbachia endosymbiont of Anopheles demeilloni.
KEGG pathway wep00710
Class: Metabolism > Energy metabolism

Modules complete in this genome
* CAM (Crassulacean acid metabolism), light (M00169)
